Riboflavin metabolism in Bacteroides plebeius DSM 17135
Subsystem of EMBL GEMs Bacteroides plebeius DSM 17135, a genome-scale metabolic model of Bacteroides plebeius DSM 17135. It holds 3 reactions and 3 genes.
The model file names no subsystems; reactions are grouped by the subsystem or pathway that their identifiers have in BiGG, VMH, KEGG or MetaCyc, so a group may be only a fragment of its pathway.

1. ACP1 FMN (ACP1_FMN), EC 3.1.3.2
   FMN + H2O -> Phosphate + Riboflavin  (cytosol)
   Genes: surE [WP_007562085_1]

2. GTP cyclohydrolase II (GTPCII)
   GTP + 3 H2O -> Formate + 2 H+ + Diphosphate + 2 5 Diamino 6 hydroxy 4 5 phosphoribosylamino pyrimidine  (cytosol)
   Genes: BACPLE_RS00140 [WP_007557720_1]

3. Diaminohydroxyphosphoribosylaminopyrimidine deaminase (DHPPDA)
   H+ + H2O + 2 5 Diamino 6 hydroxy 4 5 phosphoribosylamino pyrimidine -> 5-Amino-6-(5'-phosphoribosylamino)uracil + Ammonium  (cytosol)
   Genes: ribD [WP_007559325_1]

Genes: surE, ribD, BACPLE_RS00140